AGORA2 Micrococcus luteus SK58: Vitamin B2 metabolism
Organism: Micrococcus luteus SK58
13 reactions and 12 genes.
Reactions are grouped by the subsystem they have in other AGORA2 strains.

1. 3,4-Dihydroxy-2-butanone-4-phosphate synthase, EC 4.1.99.12
   D-ribulose 5-phosphate(2-) => 3,4-dihydroxy-2-butanone 4-phosphate + Formate + H+  (cytoplasm)
   Genes: 596312.3.965_6.peg
   MetaNetX MNXR26412

2. riboflavin synthase, EC 2.5.1.9
   4-(1-D-Ribitylamino)-5-aminouracil + 3,4-dihydroxy-2-butanone 4-phosphate => 6,7-Dimethyl-8-(1-D-ribityl)lumazine + 2 H2O + phosphate  (cytoplasm)
   Genes: 596312.3.964_8.peg
   MetaNetX MNXR82301

3. riboflavin synthase, EC 2.5.1.9
   2 6,7-Dimethyl-8-(1-D-ribityl)lumazine => 4-(1-D-Ribitylamino)-5-aminouracil + Riboflavin  (cytoplasm)
   Genes: 596312.3.966_10.peg
   MetaNetX MNXR84099

4. Riboflavin Kinase, EC 2.7.1.26
   ATP + Riboflavin => ADP + FMN + H+  (cytoplasm)
   Genes: 596312.3.744_17_19.peg
   KEGG R00549; MetaNetX MNXR103429

5. FMN Adenylyltransferase, EC 2.7.7.2
   ATP + FMN + H+ => FAD + Diphosphate  (cytoplasm)
   Genes: 596312.3.744_17_19.peg
   Rhea 17240; KEGG R00161; MetaNetX MNXR95501

6. diaminohydroxyphosphoribosylaminopryrimidine deaminase (25drapp), EC 3.5.4.26
   2,5-Diamino-6-(ribosylamino)-4-(3H)-pyrimidinone 5-phosphate + H2O + H+ => 5-Amino-6-(5-phosphoribosylamino)uracil + Ammonium  (cytoplasm)
   Genes: 596312.3.967_2_5.peg

7. 5-amino-6-(5-phosphoribosylamino)uracil reductase, EC 1.1.1.193
   5-Amino-6-(5-phosphoribosylamino)uracil + H+ + NADPH => 5-Amino-6-(5-phosphoribitylamino)uracil + NADP+  (cytoplasm)
   Genes: 596312.3.967_2_5.peg
   MetaNetX MNXR745

8. pyrimidine phosphatase, EC 3.1.3.-
   5-Amino-6-(5-phosphoribitylamino)uracil + H2O => 4-(1-D-Ribitylamino)-5-aminouracil + phosphate  (cytoplasm)
   MetaNetX MNXR4352

9. Ferroxidase, EC 1.16.3.1
   4 Fe2+ + 4 H+ + O2 => 4 Fe3+ + 2 H2O  (cytoplasm)
   Genes: HMPREF0569_RS12190
   MetaNetX MNXR2250

10. GTP cyclohydrolase II, EC 3.5.4.25
   GTP + 3 H2O => 2,5-Diamino-6-hydroxy-4-(5-phosphoribosylamino)-pyrimidine + Formate + 2 H+ + Diphosphate  (cytoplasm)
   Genes: 596312.3.965_6.peg
   MetaNetX MNXR2835

11. diaminohydroxyphosphoribosylaminopyrimidine deaminase, EC 3.5.4.26
   2,5-Diamino-6-hydroxy-4-(5-phosphoribosylamino)-pyrimidine + H2O + H+ => 5-Amino-6-(5-phosphoribosylamino)uracil + Ammonium  (cytoplasm)
   Genes: HMPREF0569_RS04995 and (HMPREF0569_RS04995 or HMPREF0569_RS02950)
   MetaNetX MNXR82287

12. GTP diphosphokinase, EC 2.7.6.5
   ATP + GTP => AMP + Guanosine 3-diphosphate 5-triphosphate + H+  (cytoplasm)
   Genes: HMPREF0569_RS08270 or HMPREF0569_RS04165
   MetaNetX MNXR69192

13. 5-Nucleotidase (dTMP), EC 3.1.3.35, 3.1.3.5, 3.1.3.89
   H2O + NMN => phosphate + N-Ribosylnicotinamide  (cytoplasm)
   Genes: HMPREF0569_RS11295 or HMPREF0569_RS11290
   MetaNetX MNXR15016